Reactions with no subsystem in Komagataella phaffii GS115 (part 95 of 115)
Subsystem of modelPP_Hemoglobin (edkerk/pcSecYeastSpecies), a genome-scale metabolic model of Komagataella phaffii GS115. It holds 18080 reactions and 849 genes.

16037. r_PAS_chr4_0245_peptide_translation
   870 H2O + 435 ATP + 435 GTP + 5 L-Tyrosyl-tRNA(Tyr) + 17 L-Alanyl-tRNA(Ala) + 10 L-Arginyl-tRNA(Arg) + 9 L-Asparaginyl-tRNA(Asn) + 10 L-Glutaminyl-tRNA(Gln) + 26 Glycyl-tRNA(Gly) + 3 L-Histidyl-tRNA(His) + 10 L-Isoleucyl-tRNA(Ile) + 21 L-Leucyl-tRNA(Leu) + 12 L-Lysine-tRNA (Lys) + 5 L-Methionyl-tRNA (Met) + 16 L-Phenylalanyl-tRNA(Phe) + 8 L-Prolyl-tRNA(Pro) + 20 L-Seryl-tRNA(Ser) + 13 L-Threonyl-tRNA(Thr) + 3 L-Tryptophanyl-tRNA(Trp) + 11 L-Valyl-tRNA(Val) + 4 L-Aspartyl-tRNA(Asp) + 14 L-Glutamyl-tRNA(Glu) => 870 H+ + 870 Phosphate + 435 ADP + 435 GDP + 5 tRNA(Tyr) + 17 tRNA(Ala) + 10 tRNA(Arg) + 9 tRNA(Asn) + 10 tRNA(Gln) + 26 tRNA(Gly) + 3 tRNA(His) + 10 tRNA(Ile) + 21 tRNA(Leu) + 12 tRNA(Lys) + 5 tRNA(Met) + 16 tRNA(Phe) + 8 tRNA(Pro) + 20 tRNA(Ser) + 13 tRNA(Thr) + 3 tRNA(Trp) + 11 tRNA(Val) + 4 tRNA(Asp) + 14 tRNA (Glu) + PAS_chr4_0245_peptide  (cytoplasm)

16038. r_PAS_chr4_0247_peptide_translation
   850 H2O + 425 ATP + 425 GTP + 11 L-Tyrosyl-tRNA(Tyr) + 6 L-Alanyl-tRNA(Ala) + 11 L-Arginyl-tRNA(Arg) + 7 L-Asparaginyl-tRNA(Asn) + 2 L-Cysteinyl-tRNA(Cys) + 11 L-Glutaminyl-tRNA(Gln) + 15 Glycyl-tRNA(Gly) + 5 L-Histidyl-tRNA(His) + 17 L-Isoleucyl-tRNA(Ile) + 28 L-Leucyl-tRNA(Leu) + 14 L-Lysine-tRNA (Lys) + 6 L-Methionyl-tRNA (Met) + 6 L-Phenylalanyl-tRNA(Phe) + 12 L-Prolyl-tRNA(Pro) + 20 L-Seryl-tRNA(Ser) + 6 L-Threonyl-tRNA(Thr) + 11 L-Valyl-tRNA(Val) + 12 L-Aspartyl-tRNA(Asp) + 12 L-Glutamyl-tRNA(Glu) => 850 H+ + 850 Phosphate + 425 ADP + 425 GDP + 11 tRNA(Tyr) + 6 tRNA(Ala) + 11 tRNA(Arg) + 7 tRNA(Asn) + 2 tRNA(Cys) + 11 tRNA(Gln) + 15 tRNA(Gly) + 5 tRNA(His) + 17 tRNA(Ile) + 28 tRNA(Leu) + 14 tRNA(Lys) + 6 tRNA(Met) + 6 tRNA(Phe) + 12 tRNA(Pro) + 20 tRNA(Ser) + 6 tRNA(Thr) + 11 tRNA(Val) + 12 tRNA(Asp) + 12 tRNA (Glu) + PAS_chr4_0247_peptide  (cytoplasm)

16039. r_PAS_chr4_0248_peptide_translation
   1626 H2O + 813 ATP + 813 GTP + 17 L-Tyrosyl-tRNA(Tyr) + 37 L-Alanyl-tRNA(Ala) + 14 L-Arginyl-tRNA(Arg) + 15 L-Asparaginyl-tRNA(Asn) + 4 L-Cysteinyl-tRNA(Cys) + 13 L-Glutaminyl-tRNA(Gln) + 32 Glycyl-tRNA(Gly) + 6 L-Histidyl-tRNA(His) + 20 L-Isoleucyl-tRNA(Ile) + 36 L-Leucyl-tRNA(Leu) + 30 L-Lysine-tRNA (Lys) + 10 L-Methionyl-tRNA (Met) + 18 L-Phenylalanyl-tRNA(Phe) + 24 L-Prolyl-tRNA(Pro) + 23 L-Seryl-tRNA(Ser) + 24 L-Threonyl-tRNA(Thr) + 6 L-Tryptophanyl-tRNA(Trp) + 28 L-Valyl-tRNA(Val) + 23 L-Aspartyl-tRNA(Asp) + 26 L-Glutamyl-tRNA(Glu) => 1626 H+ + 1626 Phosphate + 813 ADP + 813 GDP + 17 tRNA(Tyr) + 37 tRNA(Ala) + 14 tRNA(Arg) + 15 tRNA(Asn) + 4 tRNA(Cys) + 13 tRNA(Gln) + 32 tRNA(Gly) + 6 tRNA(His) + 20 tRNA(Ile) + 36 tRNA(Leu) + 30 tRNA(Lys) + 10 tRNA(Met) + 18 tRNA(Phe) + 24 tRNA(Pro) + 23 tRNA(Ser) + 24 tRNA(Thr) + 6 tRNA(Trp) + 28 tRNA(Val) + 23 tRNA(Asp) + 26 tRNA (Glu) + PAS_chr4_0248_peptide  (cytoplasm)

16040. r_PAS_chr4_0254_peptide_translation
   2550 H2O + 1275 ATP + 1275 GTP + 22 L-Tyrosyl-tRNA(Tyr) + 45 L-Alanyl-tRNA(Ala) + 21 L-Arginyl-tRNA(Arg) + 31 L-Asparaginyl-tRNA(Asn) + 13 L-Cysteinyl-tRNA(Cys) + 28 L-Glutaminyl-tRNA(Gln) + 41 Glycyl-tRNA(Gly) + 12 L-Histidyl-tRNA(His) + 46 L-Isoleucyl-tRNA(Ile) + 60 L-Leucyl-tRNA(Leu) + 46 L-Lysine-tRNA (Lys) + 16 L-Methionyl-tRNA (Met) + 28 L-Phenylalanyl-tRNA(Phe) + 28 L-Prolyl-tRNA(Pro) + 47 L-Seryl-tRNA(Ser) + 29 L-Threonyl-tRNA(Thr) + 10 L-Tryptophanyl-tRNA(Trp) + 45 L-Valyl-tRNA(Val) + 34 L-Aspartyl-tRNA(Asp) + 35 L-Glutamyl-tRNA(Glu) => 2550 H+ + 2550 Phosphate + 1275 ADP + 1275 GDP + 22 tRNA(Tyr) + 45 tRNA(Ala) + 21 tRNA(Arg) + 31 tRNA(Asn) + 13 tRNA(Cys) + 28 tRNA(Gln) + 41 tRNA(Gly) + 12 tRNA(His) + 46 tRNA(Ile) + 60 tRNA(Leu) + 46 tRNA(Lys) + 16 tRNA(Met) + 28 tRNA(Phe) + 28 tRNA(Pro) + 47 tRNA(Ser) + 29 tRNA(Thr) + 10 tRNA(Trp) + 45 tRNA(Val) + 34 tRNA(Asp) + 35 tRNA (Glu) + PAS_chr4_0254_peptide  (cytoplasm)

16041. r_PAS_chr4_0255_peptide_translation
   462 H2O + 231 ATP + 231 GTP + L-Tyrosyl-tRNA(Tyr) + 12 L-Alanyl-tRNA(Ala) + 5 L-Arginyl-tRNA(Arg) + 6 L-Asparaginyl-tRNA(Asn) + 4 L-Glutaminyl-tRNA(Gln) + 3 Glycyl-tRNA(Gly) + 4 L-Histidyl-tRNA(His) + 4 L-Isoleucyl-tRNA(Ile) + 12 L-Leucyl-tRNA(Leu) + 16 L-Lysine-tRNA (Lys) + 2 L-Methionyl-tRNA (Met) + 3 L-Phenylalanyl-tRNA(Phe) + 2 L-Prolyl-tRNA(Pro) + 6 L-Seryl-tRNA(Ser) + 4 L-Threonyl-tRNA(Thr) + L-Tryptophanyl-tRNA(Trp) + 6 L-Valyl-tRNA(Val) + 8 L-Aspartyl-tRNA(Asp) + 16 L-Glutamyl-tRNA(Glu) => 462 H+ + 462 Phosphate + 231 ADP + 231 GDP + tRNA(Tyr) + 12 tRNA(Ala) + 5 tRNA(Arg) + 6 tRNA(Asn) + 4 tRNA(Gln) + 3 tRNA(Gly) + 4 tRNA(His) + 4 tRNA(Ile) + 12 tRNA(Leu) + 16 tRNA(Lys) + 2 tRNA(Met) + 3 tRNA(Phe) + 2 tRNA(Pro) + 6 tRNA(Ser) + 4 tRNA(Thr) + tRNA(Trp) + 6 tRNA(Val) + 8 tRNA(Asp) + 16 tRNA (Glu) + PAS_chr4_0255_peptide  (cytoplasm)

16042. r_PAS_chr4_0259_peptide_translation
   1982 H2O + 991 ATP + 991 GTP + 13 L-Tyrosyl-tRNA(Tyr) + 36 L-Alanyl-tRNA(Ala) + 22 L-Arginyl-tRNA(Arg) + 20 L-Asparaginyl-tRNA(Asn) + 7 L-Cysteinyl-tRNA(Cys) + 18 L-Glutaminyl-tRNA(Gln) + 30 Glycyl-tRNA(Gly) + 23 L-Histidyl-tRNA(His) + 36 L-Isoleucyl-tRNA(Ile) + 36 L-Leucyl-tRNA(Leu) + 33 L-Lysine-tRNA (Lys) + 11 L-Methionyl-tRNA (Met) + 26 L-Phenylalanyl-tRNA(Phe) + 19 L-Prolyl-tRNA(Pro) + 37 L-Seryl-tRNA(Ser) + 31 L-Threonyl-tRNA(Thr) + 16 L-Tryptophanyl-tRNA(Trp) + 36 L-Valyl-tRNA(Val) + 21 L-Aspartyl-tRNA(Asp) + 24 L-Glutamyl-tRNA(Glu) => 1982 H+ + 1982 Phosphate + 991 ADP + 991 GDP + 13 tRNA(Tyr) + 36 tRNA(Ala) + 22 tRNA(Arg) + 20 tRNA(Asn) + 7 tRNA(Cys) + 18 tRNA(Gln) + 30 tRNA(Gly) + 23 tRNA(His) + 36 tRNA(Ile) + 36 tRNA(Leu) + 33 tRNA(Lys) + 11 tRNA(Met) + 26 tRNA(Phe) + 19 tRNA(Pro) + 37 tRNA(Ser) + 31 tRNA(Thr) + 16 tRNA(Trp) + 36 tRNA(Val) + 21 tRNA(Asp) + 24 tRNA (Glu) + PAS_chr4_0259_peptide  (cytoplasm)

16043. r_PAS_chr4_0264_peptide_translation
   986 H2O + 493 ATP + 493 GTP + 8 L-Tyrosyl-tRNA(Tyr) + 21 L-Alanyl-tRNA(Ala) + 8 L-Arginyl-tRNA(Arg) + 8 L-Asparaginyl-tRNA(Asn) + 7 L-Cysteinyl-tRNA(Cys) + 8 L-Glutaminyl-tRNA(Gln) + 17 Glycyl-tRNA(Gly) + 4 L-Histidyl-tRNA(His) + 7 L-Isoleucyl-tRNA(Ile) + 30 L-Leucyl-tRNA(Leu) + 11 L-Lysine-tRNA (Lys) + 5 L-Methionyl-tRNA (Met) + 20 L-Phenylalanyl-tRNA(Phe) + 6 L-Prolyl-tRNA(Pro) + 24 L-Seryl-tRNA(Ser) + 9 L-Threonyl-tRNA(Thr) + 9 L-Tryptophanyl-tRNA(Trp) + 25 L-Valyl-tRNA(Val) + 5 L-Aspartyl-tRNA(Asp) + 14 L-Glutamyl-tRNA(Glu) => 986 H+ + 986 Phosphate + 493 ADP + 493 GDP + 8 tRNA(Tyr) + 21 tRNA(Ala) + 8 tRNA(Arg) + 8 tRNA(Asn) + 7 tRNA(Cys) + 8 tRNA(Gln) + 17 tRNA(Gly) + 4 tRNA(His) + 7 tRNA(Ile) + 30 tRNA(Leu) + 11 tRNA(Lys) + 5 tRNA(Met) + 20 tRNA(Phe) + 6 tRNA(Pro) + 24 tRNA(Ser) + 9 tRNA(Thr) + 9 tRNA(Trp) + 25 tRNA(Val) + 5 tRNA(Asp) + 14 tRNA (Glu) + PAS_chr4_0264_peptide  (cytoplasm)

16044. r_PAS_chr4_0266_peptide_translation
   2014 H2O + 1007 ATP + 1007 GTP + 24 L-Tyrosyl-tRNA(Tyr) + 28 L-Alanyl-tRNA(Ala) + 31 L-Arginyl-tRNA(Arg) + 22 L-Asparaginyl-tRNA(Asn) + 7 L-Cysteinyl-tRNA(Cys) + 22 L-Glutaminyl-tRNA(Gln) + 27 Glycyl-tRNA(Gly) + 17 L-Histidyl-tRNA(His) + 25 L-Isoleucyl-tRNA(Ile) + 40 L-Leucyl-tRNA(Leu) + 36 L-Lysine-tRNA (Lys) + 16 L-Methionyl-tRNA (Met) + 20 L-Phenylalanyl-tRNA(Phe) + 21 L-Prolyl-tRNA(Pro) + 30 L-Seryl-tRNA(Ser) + 29 L-Threonyl-tRNA(Thr) + 4 L-Tryptophanyl-tRNA(Trp) + 36 L-Valyl-tRNA(Val) + 28 L-Aspartyl-tRNA(Asp) + 40 L-Glutamyl-tRNA(Glu) => 2014 H+ + 2014 Phosphate + 1007 ADP + 1007 GDP + 24 tRNA(Tyr) + 28 tRNA(Ala) + 31 tRNA(Arg) + 22 tRNA(Asn) + 7 tRNA(Cys) + 22 tRNA(Gln) + 27 tRNA(Gly) + 17 tRNA(His) + 25 tRNA(Ile) + 40 tRNA(Leu) + 36 tRNA(Lys) + 16 tRNA(Met) + 20 tRNA(Phe) + 21 tRNA(Pro) + 30 tRNA(Ser) + 29 tRNA(Thr) + 4 tRNA(Trp) + 36 tRNA(Val) + 28 tRNA(Asp) + 40 tRNA (Glu) + PAS_chr4_0266_peptide  (cytoplasm)

16045. r_PAS_chr4_0269_peptide_translation
   3746 H2O + 1873 ATP + 1873 GTP + 14 L-Tyrosyl-tRNA(Tyr) + 37 L-Alanyl-tRNA(Ala) + 47 L-Arginyl-tRNA(Arg) + 47 L-Asparaginyl-tRNA(Asn) + 8 L-Cysteinyl-tRNA(Cys) + 50 L-Glutaminyl-tRNA(Gln) + 41 Glycyl-tRNA(Gly) + 12 L-Histidyl-tRNA(His) + 49 L-Isoleucyl-tRNA(Ile) + 101 L-Leucyl-tRNA(Leu) + 86 L-Lysine-tRNA (Lys) + 15 L-Methionyl-tRNA (Met) + 38 L-Phenylalanyl-tRNA(Phe) + 21 L-Prolyl-tRNA(Pro) + 80 L-Seryl-tRNA(Ser) + 49 L-Threonyl-tRNA(Thr) + 6 L-Tryptophanyl-tRNA(Trp) + 52 L-Valyl-tRNA(Val) + 83 L-Aspartyl-tRNA(Asp) + 100 L-Glutamyl-tRNA(Glu) => 3746 H+ + 3746 Phosphate + 1873 ADP + 1873 GDP + 14 tRNA(Tyr) + 37 tRNA(Ala) + 47 tRNA(Arg) + 47 tRNA(Asn) + 8 tRNA(Cys) + 50 tRNA(Gln) + 41 tRNA(Gly) + 12 tRNA(His) + 49 tRNA(Ile) + 101 tRNA(Leu) + 86 tRNA(Lys) + 15 tRNA(Met) + 38 tRNA(Phe) + 21 tRNA(Pro) + 80 tRNA(Ser) + 49 tRNA(Thr) + 6 tRNA(Trp) + 52 tRNA(Val) + 83 tRNA(Asp) + 100 tRNA (Glu) + PAS_chr4_0269_peptide  (cytoplasm)

16046. r_PAS_chr4_0272_peptide_translation
   2302 H2O + 1151 ATP + 1151 GTP + 13 L-Tyrosyl-tRNA(Tyr) + 52 L-Alanyl-tRNA(Ala) + 33 L-Arginyl-tRNA(Arg) + 26 L-Asparaginyl-tRNA(Asn) + 5 L-Cysteinyl-tRNA(Cys) + 14 L-Glutaminyl-tRNA(Gln) + 46 Glycyl-tRNA(Gly) + 10 L-Histidyl-tRNA(His) + 38 L-Isoleucyl-tRNA(Ile) + 56 L-Leucyl-tRNA(Leu) + 35 L-Lysine-tRNA (Lys) + 11 L-Methionyl-tRNA (Met) + 24 L-Phenylalanyl-tRNA(Phe) + 26 L-Prolyl-tRNA(Pro) + 37 L-Seryl-tRNA(Ser) + 29 L-Threonyl-tRNA(Thr) + 5 L-Tryptophanyl-tRNA(Trp) + 37 L-Valyl-tRNA(Val) + 38 L-Aspartyl-tRNA(Asp) + 40 L-Glutamyl-tRNA(Glu) => 2302 H+ + 2302 Phosphate + 1151 ADP + 1151 GDP + 13 tRNA(Tyr) + 52 tRNA(Ala) + 33 tRNA(Arg) + 26 tRNA(Asn) + 5 tRNA(Cys) + 14 tRNA(Gln) + 46 tRNA(Gly) + 10 tRNA(His) + 38 tRNA(Ile) + 56 tRNA(Leu) + 35 tRNA(Lys) + 11 tRNA(Met) + 24 tRNA(Phe) + 26 tRNA(Pro) + 37 tRNA(Ser) + 29 tRNA(Thr) + 5 tRNA(Trp) + 37 tRNA(Val) + 38 tRNA(Asp) + 40 tRNA (Glu) + PAS_chr4_0272_peptide  (cytoplasm)

16047. r_PAS_chr4_0276_peptide_translation
   1990 H2O + 995 ATP + 995 GTP + 14 L-Tyrosyl-tRNA(Tyr) + 31 L-Alanyl-tRNA(Ala) + 22 L-Arginyl-tRNA(Arg) + 22 L-Asparaginyl-tRNA(Asn) + 25 L-Glutaminyl-tRNA(Gln) + 30 Glycyl-tRNA(Gly) + 12 L-Histidyl-tRNA(His) + 24 L-Isoleucyl-tRNA(Ile) + 55 L-Leucyl-tRNA(Leu) + 41 L-Lysine-tRNA (Lys) + 15 L-Methionyl-tRNA (Met) + 27 L-Phenylalanyl-tRNA(Phe) + 22 L-Prolyl-tRNA(Pro) + 29 L-Seryl-tRNA(Ser) + 23 L-Threonyl-tRNA(Thr) + 8 L-Tryptophanyl-tRNA(Trp) + 27 L-Valyl-tRNA(Val) + 36 L-Aspartyl-tRNA(Asp) + 34 L-Glutamyl-tRNA(Glu) => 1990 H+ + 1990 Phosphate + 995 ADP + 995 GDP + 14 tRNA(Tyr) + 31 tRNA(Ala) + 22 tRNA(Arg) + 22 tRNA(Asn) + 25 tRNA(Gln) + 30 tRNA(Gly) + 12 tRNA(His) + 24 tRNA(Ile) + 55 tRNA(Leu) + 41 tRNA(Lys) + 15 tRNA(Met) + 27 tRNA(Phe) + 22 tRNA(Pro) + 29 tRNA(Ser) + 23 tRNA(Thr) + 8 tRNA(Trp) + 27 tRNA(Val) + 36 tRNA(Asp) + 34 tRNA (Glu) + PAS_chr4_0276_peptide  (cytoplasm)

16048. r_PAS_chr4_0280_peptide_translation
   966 H2O + 483 ATP + 483 GTP + 10 L-Tyrosyl-tRNA(Tyr) + 15 L-Alanyl-tRNA(Ala) + 9 L-Arginyl-tRNA(Arg) + 9 L-Asparaginyl-tRNA(Asn) + 6 L-Cysteinyl-tRNA(Cys) + 9 L-Glutaminyl-tRNA(Gln) + 14 Glycyl-tRNA(Gly) + 5 L-Histidyl-tRNA(His) + 18 L-Isoleucyl-tRNA(Ile) + 21 L-Leucyl-tRNA(Leu) + 15 L-Lysine-tRNA (Lys) + 9 L-Methionyl-tRNA (Met) + 5 L-Phenylalanyl-tRNA(Phe) + 10 L-Prolyl-tRNA(Pro) + 18 L-Seryl-tRNA(Ser) + 16 L-Threonyl-tRNA(Thr) + 3 L-Tryptophanyl-tRNA(Trp) + 18 L-Valyl-tRNA(Val) + 11 L-Aspartyl-tRNA(Asp) + 20 L-Glutamyl-tRNA(Glu) => 966 H+ + 966 Phosphate + 483 ADP + 483 GDP + 10 tRNA(Tyr) + 15 tRNA(Ala) + 9 tRNA(Arg) + 9 tRNA(Asn) + 6 tRNA(Cys) + 9 tRNA(Gln) + 14 tRNA(Gly) + 5 tRNA(His) + 18 tRNA(Ile) + 21 tRNA(Leu) + 15 tRNA(Lys) + 9 tRNA(Met) + 5 tRNA(Phe) + 10 tRNA(Pro) + 18 tRNA(Ser) + 16 tRNA(Thr) + 3 tRNA(Trp) + 18 tRNA(Val) + 11 tRNA(Asp) + 20 tRNA (Glu) + PAS_chr4_0280_peptide  (cytoplasm)

16049. r_PAS_chr4_0283_peptide_translation
   774 H2O + 387 ATP + 387 GTP + 15 L-Tyrosyl-tRNA(Tyr) + 12 L-Alanyl-tRNA(Ala) + 9 L-Arginyl-tRNA(Arg) + 10 L-Asparaginyl-tRNA(Asn) + 6 L-Glutaminyl-tRNA(Gln) + 11 Glycyl-tRNA(Gly) + 2 L-Histidyl-tRNA(His) + 8 L-Isoleucyl-tRNA(Ile) + 15 L-Leucyl-tRNA(Leu) + 14 L-Lysine-tRNA (Lys) + 6 L-Methionyl-tRNA (Met) + 11 L-Phenylalanyl-tRNA(Phe) + 13 L-Prolyl-tRNA(Pro) + 16 L-Seryl-tRNA(Ser) + 10 L-Threonyl-tRNA(Thr) + 4 L-Tryptophanyl-tRNA(Trp) + 9 L-Valyl-tRNA(Val) + 10 L-Aspartyl-tRNA(Asp) + 12 L-Glutamyl-tRNA(Glu) => 774 H+ + 774 Phosphate + 387 ADP + 387 GDP + 15 tRNA(Tyr) + 12 tRNA(Ala) + 9 tRNA(Arg) + 10 tRNA(Asn) + 6 tRNA(Gln) + 11 tRNA(Gly) + 2 tRNA(His) + 8 tRNA(Ile) + 15 tRNA(Leu) + 14 tRNA(Lys) + 6 tRNA(Met) + 11 tRNA(Phe) + 13 tRNA(Pro) + 16 tRNA(Ser) + 10 tRNA(Thr) + 4 tRNA(Trp) + 9 tRNA(Val) + 10 tRNA(Asp) + 12 tRNA (Glu) + PAS_chr4_0283_peptide  (cytoplasm)

16050. r_PAS_chr4_0284_peptide_translation
   414 H2O + 207 ATP + 207 GTP + 2 L-Tyrosyl-tRNA(Tyr) + 12 L-Alanyl-tRNA(Ala) + L-Arginyl-tRNA(Arg) + 3 L-Asparaginyl-tRNA(Asn) + 2 L-Cysteinyl-tRNA(Cys) + 4 L-Glutaminyl-tRNA(Gln) + 4 Glycyl-tRNA(Gly) + 7 L-Isoleucyl-tRNA(Ile) + 5 L-Leucyl-tRNA(Leu) + 9 L-Lysine-tRNA (Lys) + 4 L-Methionyl-tRNA (Met) + 9 L-Phenylalanyl-tRNA(Phe) + 3 L-Prolyl-tRNA(Pro) + 6 L-Seryl-tRNA(Ser) + 6 L-Threonyl-tRNA(Thr) + L-Tryptophanyl-tRNA(Trp) + 12 L-Valyl-tRNA(Val) + 5 L-Aspartyl-tRNA(Asp) + 8 L-Glutamyl-tRNA(Glu) => 414 H+ + 414 Phosphate + 207 ADP + 207 GDP + 2 tRNA(Tyr) + 12 tRNA(Ala) + tRNA(Arg) + 3 tRNA(Asn) + 2 tRNA(Cys) + 4 tRNA(Gln) + 4 tRNA(Gly) + 7 tRNA(Ile) + 5 tRNA(Leu) + 9 tRNA(Lys) + 4 tRNA(Met) + 9 tRNA(Phe) + 3 tRNA(Pro) + 6 tRNA(Ser) + 6 tRNA(Thr) + tRNA(Trp) + 12 tRNA(Val) + 5 tRNA(Asp) + 8 tRNA (Glu) + PAS_chr4_0284_peptide  (cytoplasm)

16051. r_PAS_chr4_0285_peptide_translation
   1258 H2O + 629 ATP + 629 GTP + 6 L-Tyrosyl-tRNA(Tyr) + 28 L-Alanyl-tRNA(Ala) + 10 L-Arginyl-tRNA(Arg) + 14 L-Asparaginyl-tRNA(Asn) + 3 L-Cysteinyl-tRNA(Cys) + 8 L-Glutaminyl-tRNA(Gln) + 23 Glycyl-tRNA(Gly) + 4 L-Histidyl-tRNA(His) + 22 L-Isoleucyl-tRNA(Ile) + 36 L-Leucyl-tRNA(Leu) + 24 L-Lysine-tRNA (Lys) + 7 L-Methionyl-tRNA (Met) + 10 L-Phenylalanyl-tRNA(Phe) + 9 L-Prolyl-tRNA(Pro) + 22 L-Seryl-tRNA(Ser) + 14 L-Threonyl-tRNA(Thr) + 2 L-Tryptophanyl-tRNA(Trp) + 23 L-Valyl-tRNA(Val) + 21 L-Aspartyl-tRNA(Asp) + 28 L-Glutamyl-tRNA(Glu) => 1258 H+ + 1258 Phosphate + 629 ADP + 629 GDP + 6 tRNA(Tyr) + 28 tRNA(Ala) + 10 tRNA(Arg) + 14 tRNA(Asn) + 3 tRNA(Cys) + 8 tRNA(Gln) + 23 tRNA(Gly) + 4 tRNA(His) + 22 tRNA(Ile) + 36 tRNA(Leu) + 24 tRNA(Lys) + 7 tRNA(Met) + 10 tRNA(Phe) + 9 tRNA(Pro) + 22 tRNA(Ser) + 14 tRNA(Thr) + 2 tRNA(Trp) + 23 tRNA(Val) + 21 tRNA(Asp) + 28 tRNA (Glu) + PAS_chr4_0285_peptide  (cytoplasm)

16052. r_PAS_chr4_0287_peptide_translation
   2374 H2O + 1187 ATP + 1187 GTP + 30 L-Tyrosyl-tRNA(Tyr) + 56 L-Alanyl-tRNA(Ala) + 20 L-Arginyl-tRNA(Arg) + 20 L-Asparaginyl-tRNA(Asn) + 11 L-Cysteinyl-tRNA(Cys) + 11 L-Glutaminyl-tRNA(Gln) + 46 Glycyl-tRNA(Gly) + 10 L-Histidyl-tRNA(His) + 44 L-Isoleucyl-tRNA(Ile) + 61 L-Leucyl-tRNA(Leu) + 31 L-Lysine-tRNA (Lys) + 14 L-Methionyl-tRNA (Met) + 45 L-Phenylalanyl-tRNA(Phe) + 24 L-Prolyl-tRNA(Pro) + 51 L-Seryl-tRNA(Ser) + 25 L-Threonyl-tRNA(Thr) + 9 L-Tryptophanyl-tRNA(Trp) + 46 L-Valyl-tRNA(Val) + 16 L-Aspartyl-tRNA(Asp) + 23 L-Glutamyl-tRNA(Glu) => 2374 H+ + 2374 Phosphate + 1187 ADP + 1187 GDP + 30 tRNA(Tyr) + 56 tRNA(Ala) + 20 tRNA(Arg) + 20 tRNA(Asn) + 11 tRNA(Cys) + 11 tRNA(Gln) + 46 tRNA(Gly) + 10 tRNA(His) + 44 tRNA(Ile) + 61 tRNA(Leu) + 31 tRNA(Lys) + 14 tRNA(Met) + 45 tRNA(Phe) + 24 tRNA(Pro) + 51 tRNA(Ser) + 25 tRNA(Thr) + 9 tRNA(Trp) + 46 tRNA(Val) + 16 tRNA(Asp) + 23 tRNA (Glu) + PAS_chr4_0287_peptide  (cytoplasm)

16053. r_PAS_chr4_0294_peptide_translation
   1462 H2O + 731 ATP + 731 GTP + 6 L-Tyrosyl-tRNA(Tyr) + 41 L-Alanyl-tRNA(Ala) + 10 L-Arginyl-tRNA(Arg) + 14 L-Asparaginyl-tRNA(Asn) + 3 L-Cysteinyl-tRNA(Cys) + 12 L-Glutaminyl-tRNA(Gln) + 26 Glycyl-tRNA(Gly) + 6 L-Histidyl-tRNA(His) + 20 L-Isoleucyl-tRNA(Ile) + 41 L-Leucyl-tRNA(Leu) + 14 L-Lysine-tRNA (Lys) + 10 L-Methionyl-tRNA (Met) + 16 L-Phenylalanyl-tRNA(Phe) + 22 L-Prolyl-tRNA(Pro) + 34 L-Seryl-tRNA(Ser) + 25 L-Threonyl-tRNA(Thr) + 4 L-Tryptophanyl-tRNA(Trp) + 28 L-Valyl-tRNA(Val) + 19 L-Aspartyl-tRNA(Asp) + 14 L-Glutamyl-tRNA(Glu) => 1462 H+ + 1462 Phosphate + 731 ADP + 731 GDP + 6 tRNA(Tyr) + 41 tRNA(Ala) + 10 tRNA(Arg) + 14 tRNA(Asn) + 3 tRNA(Cys) + 12 tRNA(Gln) + 26 tRNA(Gly) + 6 tRNA(His) + 20 tRNA(Ile) + 41 tRNA(Leu) + 14 tRNA(Lys) + 10 tRNA(Met) + 16 tRNA(Phe) + 22 tRNA(Pro) + 34 tRNA(Ser) + 25 tRNA(Thr) + 4 tRNA(Trp) + 28 tRNA(Val) + 19 tRNA(Asp) + 14 tRNA (Glu) + PAS_chr4_0294_peptide  (cytoplasm)

16054. r_PAS_chr4_0300_peptide_translation
   1698 H2O + 849 ATP + 849 GTP + 6 L-Tyrosyl-tRNA(Tyr) + 39 L-Alanyl-tRNA(Ala) + 22 L-Arginyl-tRNA(Arg) + 20 L-Asparaginyl-tRNA(Asn) + 2 L-Cysteinyl-tRNA(Cys) + 20 L-Glutaminyl-tRNA(Gln) + 24 Glycyl-tRNA(Gly) + 3 L-Histidyl-tRNA(His) + 25 L-Isoleucyl-tRNA(Ile) + 47 L-Leucyl-tRNA(Leu) + 34 L-Lysine-tRNA (Lys) + 10 L-Methionyl-tRNA (Met) + 13 L-Phenylalanyl-tRNA(Phe) + 17 L-Prolyl-tRNA(Pro) + 21 L-Seryl-tRNA(Ser) + 22 L-Threonyl-tRNA(Thr) + L-Tryptophanyl-tRNA(Trp) + 29 L-Valyl-tRNA(Val) + 36 L-Aspartyl-tRNA(Asp) + 33 L-Glutamyl-tRNA(Glu) => 1698 H+ + 1698 Phosphate + 849 ADP + 849 GDP + 6 tRNA(Tyr) + 39 tRNA(Ala) + 22 tRNA(Arg) + 20 tRNA(Asn) + 2 tRNA(Cys) + 20 tRNA(Gln) + 24 tRNA(Gly) + 3 tRNA(His) + 25 tRNA(Ile) + 47 tRNA(Leu) + 34 tRNA(Lys) + 10 tRNA(Met) + 13 tRNA(Phe) + 17 tRNA(Pro) + 21 tRNA(Ser) + 22 tRNA(Thr) + tRNA(Trp) + 29 tRNA(Val) + 36 tRNA(Asp) + 33 tRNA (Glu) + PAS_chr4_0300_peptide  (cytoplasm)

16055. r_PAS_chr4_0302_peptide_translation
   5846 H2O + 2923 ATP + 2923 GTP + 36 L-Tyrosyl-tRNA(Tyr) + 96 L-Alanyl-tRNA(Ala) + 77 L-Arginyl-tRNA(Arg) + 75 L-Asparaginyl-tRNA(Asn) + 23 L-Cysteinyl-tRNA(Cys) + 51 L-Glutaminyl-tRNA(Gln) + 102 Glycyl-tRNA(Gly) + 28 L-Histidyl-tRNA(His) + 93 L-Isoleucyl-tRNA(Ile) + 147 L-Leucyl-tRNA(Leu) + 112 L-Lysine-tRNA (Lys) + 34 L-Methionyl-tRNA (Met) + 55 L-Phenylalanyl-tRNA(Phe) + 65 L-Prolyl-tRNA(Pro) + 99 L-Seryl-tRNA(Ser) + 73 L-Threonyl-tRNA(Thr) + 8 L-Tryptophanyl-tRNA(Trp) + 107 L-Valyl-tRNA(Val) + 92 L-Aspartyl-tRNA(Asp) + 88 L-Glutamyl-tRNA(Glu) => 5846 H+ + 5846 Phosphate + 2923 ADP + 2923 GDP + 36 tRNA(Tyr) + 96 tRNA(Ala) + 77 tRNA(Arg) + 75 tRNA(Asn) + 23 tRNA(Cys) + 51 tRNA(Gln) + 102 tRNA(Gly) + 28 tRNA(His) + 93 tRNA(Ile) + 147 tRNA(Leu) + 112 tRNA(Lys) + 34 tRNA(Met) + 55 tRNA(Phe) + 65 tRNA(Pro) + 99 tRNA(Ser) + 73 tRNA(Thr) + 8 tRNA(Trp) + 107 tRNA(Val) + 92 tRNA(Asp) + 88 tRNA (Glu) + PAS_chr4_0302_peptide  (cytoplasm)

16056. r_PAS_chr4_0311_peptide_translation
   1502 H2O + 751 ATP + 751 GTP + 14 L-Tyrosyl-tRNA(Tyr) + 23 L-Alanyl-tRNA(Ala) + 9 L-Arginyl-tRNA(Arg) + 20 L-Asparaginyl-tRNA(Asn) + 3 L-Cysteinyl-tRNA(Cys) + 21 L-Glutaminyl-tRNA(Gln) + 32 Glycyl-tRNA(Gly) + 5 L-Histidyl-tRNA(His) + 23 L-Isoleucyl-tRNA(Ile) + 40 L-Leucyl-tRNA(Leu) + 31 L-Lysine-tRNA (Lys) + 8 L-Methionyl-tRNA (Met) + 11 L-Phenylalanyl-tRNA(Phe) + 15 L-Prolyl-tRNA(Pro) + 22 L-Seryl-tRNA(Ser) + 28 L-Threonyl-tRNA(Thr) + 5 L-Tryptophanyl-tRNA(Trp) + 26 L-Valyl-tRNA(Val) + 18 L-Aspartyl-tRNA(Asp) + 21 L-Glutamyl-tRNA(Glu) => 1502 H+ + 1502 Phosphate + 751 ADP + 751 GDP + 14 tRNA(Tyr) + 23 tRNA(Ala) + 9 tRNA(Arg) + 20 tRNA(Asn) + 3 tRNA(Cys) + 21 tRNA(Gln) + 32 tRNA(Gly) + 5 tRNA(His) + 23 tRNA(Ile) + 40 tRNA(Leu) + 31 tRNA(Lys) + 8 tRNA(Met) + 11 tRNA(Phe) + 15 tRNA(Pro) + 22 tRNA(Ser) + 28 tRNA(Thr) + 5 tRNA(Trp) + 26 tRNA(Val) + 18 tRNA(Asp) + 21 tRNA (Glu) + PAS_chr4_0311_peptide  (cytoplasm)

16057. r_PAS_chr4_0314_peptide_translation
   2414 H2O + 1207 ATP + 1207 GTP + 18 L-Tyrosyl-tRNA(Tyr) + 40 L-Alanyl-tRNA(Ala) + 25 L-Arginyl-tRNA(Arg) + 35 L-Asparaginyl-tRNA(Asn) + 10 L-Cysteinyl-tRNA(Cys) + 21 L-Glutaminyl-tRNA(Gln) + 37 Glycyl-tRNA(Gly) + 19 L-Histidyl-tRNA(His) + 43 L-Isoleucyl-tRNA(Ile) + 60 L-Leucyl-tRNA(Leu) + 38 L-Lysine-tRNA (Lys) + 19 L-Methionyl-tRNA (Met) + 27 L-Phenylalanyl-tRNA(Phe) + 28 L-Prolyl-tRNA(Pro) + 37 L-Seryl-tRNA(Ser) + 33 L-Threonyl-tRNA(Thr) + 3 L-Tryptophanyl-tRNA(Trp) + 42 L-Valyl-tRNA(Val) + 31 L-Aspartyl-tRNA(Asp) + 37 L-Glutamyl-tRNA(Glu) => 2414 H+ + 2414 Phosphate + 1207 ADP + 1207 GDP + 18 tRNA(Tyr) + 40 tRNA(Ala) + 25 tRNA(Arg) + 35 tRNA(Asn) + 10 tRNA(Cys) + 21 tRNA(Gln) + 37 tRNA(Gly) + 19 tRNA(His) + 43 tRNA(Ile) + 60 tRNA(Leu) + 38 tRNA(Lys) + 19 tRNA(Met) + 27 tRNA(Phe) + 28 tRNA(Pro) + 37 tRNA(Ser) + 33 tRNA(Thr) + 3 tRNA(Trp) + 42 tRNA(Val) + 31 tRNA(Asp) + 37 tRNA (Glu) + PAS_chr4_0314_peptide  (cytoplasm)

16058. r_PAS_chr4_0323_peptide_translation
   1826 H2O + 913 ATP + 913 GTP + 11 L-Tyrosyl-tRNA(Tyr) + 20 L-Alanyl-tRNA(Ala) + 29 L-Arginyl-tRNA(Arg) + 20 L-Asparaginyl-tRNA(Asn) + 7 L-Cysteinyl-tRNA(Cys) + 11 L-Glutaminyl-tRNA(Gln) + 16 Glycyl-tRNA(Gly) + 11 L-Histidyl-tRNA(His) + 26 L-Isoleucyl-tRNA(Ile) + 32 L-Leucyl-tRNA(Leu) + 43 L-Lysine-tRNA (Lys) + 13 L-Methionyl-tRNA (Met) + 23 L-Phenylalanyl-tRNA(Phe) + 25 L-Prolyl-tRNA(Pro) + 41 L-Seryl-tRNA(Ser) + 22 L-Threonyl-tRNA(Thr) + 11 L-Tryptophanyl-tRNA(Trp) + 26 L-Valyl-tRNA(Val) + 33 L-Aspartyl-tRNA(Asp) + 36 L-Glutamyl-tRNA(Glu) => 1826 H+ + 1826 Phosphate + 913 ADP + 913 GDP + 11 tRNA(Tyr) + 20 tRNA(Ala) + 29 tRNA(Arg) + 20 tRNA(Asn) + 7 tRNA(Cys) + 11 tRNA(Gln) + 16 tRNA(Gly) + 11 tRNA(His) + 26 tRNA(Ile) + 32 tRNA(Leu) + 43 tRNA(Lys) + 13 tRNA(Met) + 23 tRNA(Phe) + 25 tRNA(Pro) + 41 tRNA(Ser) + 22 tRNA(Thr) + 11 tRNA(Trp) + 26 tRNA(Val) + 33 tRNA(Asp) + 36 tRNA (Glu) + PAS_chr4_0323_peptide  (cytoplasm)

16059. r_PAS_chr4_0330_peptide_translation
   1774 H2O + 887 ATP + 887 GTP + 21 L-Tyrosyl-tRNA(Tyr) + 46 L-Alanyl-tRNA(Ala) + 13 L-Arginyl-tRNA(Arg) + 18 L-Asparaginyl-tRNA(Asn) + 10 L-Glutaminyl-tRNA(Gln) + 41 Glycyl-tRNA(Gly) + 18 L-Histidyl-tRNA(His) + 24 L-Isoleucyl-tRNA(Ile) + 42 L-Leucyl-tRNA(Leu) + 25 L-Lysine-tRNA (Lys) + 3 L-Methionyl-tRNA (Met) + 24 L-Phenylalanyl-tRNA(Phe) + 23 L-Prolyl-tRNA(Pro) + 30 L-Seryl-tRNA(Ser) + 22 L-Threonyl-tRNA(Thr) + 3 L-Tryptophanyl-tRNA(Trp) + 27 L-Valyl-tRNA(Val) + 22 L-Aspartyl-tRNA(Asp) + 31 L-Glutamyl-tRNA(Glu) => 1774 H+ + 1774 Phosphate + 887 ADP + 887 GDP + 21 tRNA(Tyr) + 46 tRNA(Ala) + 13 tRNA(Arg) + 18 tRNA(Asn) + 10 tRNA(Gln) + 41 tRNA(Gly) + 18 tRNA(His) + 24 tRNA(Ile) + 42 tRNA(Leu) + 25 tRNA(Lys) + 3 tRNA(Met) + 24 tRNA(Phe) + 23 tRNA(Pro) + 30 tRNA(Ser) + 22 tRNA(Thr) + 3 tRNA(Trp) + 27 tRNA(Val) + 22 tRNA(Asp) + 31 tRNA (Glu) + PAS_chr4_0330_peptide  (cytoplasm)

16060. r_PAS_chr4_0335_peptide_translation
   1746 H2O + 873 ATP + 873 GTP + 15 L-Tyrosyl-tRNA(Tyr) + 24 L-Alanyl-tRNA(Ala) + 14 L-Arginyl-tRNA(Arg) + 28 L-Asparaginyl-tRNA(Asn) + 5 L-Cysteinyl-tRNA(Cys) + 19 L-Glutaminyl-tRNA(Gln) + 26 Glycyl-tRNA(Gly) + 13 L-Histidyl-tRNA(His) + 20 L-Isoleucyl-tRNA(Ile) + 43 L-Leucyl-tRNA(Leu) + 28 L-Lysine-tRNA (Lys) + 11 L-Methionyl-tRNA (Met) + 28 L-Phenylalanyl-tRNA(Phe) + 16 L-Prolyl-tRNA(Pro) + 34 L-Seryl-tRNA(Ser) + 17 L-Threonyl-tRNA(Thr) + 2 L-Tryptophanyl-tRNA(Trp) + 39 L-Valyl-tRNA(Val) + 20 L-Aspartyl-tRNA(Asp) + 34 L-Glutamyl-tRNA(Glu) => 1746 H+ + 1746 Phosphate + 873 ADP + 873 GDP + 15 tRNA(Tyr) + 24 tRNA(Ala) + 14 tRNA(Arg) + 28 tRNA(Asn) + 5 tRNA(Cys) + 19 tRNA(Gln) + 26 tRNA(Gly) + 13 tRNA(His) + 20 tRNA(Ile) + 43 tRNA(Leu) + 28 tRNA(Lys) + 11 tRNA(Met) + 28 tRNA(Phe) + 16 tRNA(Pro) + 34 tRNA(Ser) + 17 tRNA(Thr) + 2 tRNA(Trp) + 39 tRNA(Val) + 20 tRNA(Asp) + 34 tRNA (Glu) + PAS_chr4_0335_peptide  (cytoplasm)

16061. r_PAS_chr4_0336_peptide_translation
   1426 H2O + 713 ATP + 713 GTP + 10 L-Tyrosyl-tRNA(Tyr) + 30 L-Alanyl-tRNA(Ala) + 11 L-Arginyl-tRNA(Arg) + 19 L-Asparaginyl-tRNA(Asn) + 16 L-Glutaminyl-tRNA(Gln) + 18 Glycyl-tRNA(Gly) + 7 L-Histidyl-tRNA(His) + 18 L-Isoleucyl-tRNA(Ile) + 33 L-Leucyl-tRNA(Leu) + 27 L-Lysine-tRNA (Lys) + 3 L-Methionyl-tRNA (Met) + 22 L-Phenylalanyl-tRNA(Phe) + 18 L-Prolyl-tRNA(Pro) + 25 L-Seryl-tRNA(Ser) + 24 L-Threonyl-tRNA(Thr) + 3 L-Tryptophanyl-tRNA(Trp) + 26 L-Valyl-tRNA(Val) + 21 L-Aspartyl-tRNA(Asp) + 25 L-Glutamyl-tRNA(Glu) => 1426 H+ + 1426 Phosphate + 713 ADP + 713 GDP + 10 tRNA(Tyr) + 30 tRNA(Ala) + 11 tRNA(Arg) + 19 tRNA(Asn) + 16 tRNA(Gln) + 18 tRNA(Gly) + 7 tRNA(His) + 18 tRNA(Ile) + 33 tRNA(Leu) + 27 tRNA(Lys) + 3 tRNA(Met) + 22 tRNA(Phe) + 18 tRNA(Pro) + 25 tRNA(Ser) + 24 tRNA(Thr) + 3 tRNA(Trp) + 26 tRNA(Val) + 21 tRNA(Asp) + 25 tRNA (Glu) + PAS_chr4_0336_peptide  (cytoplasm)

16062. r_PAS_chr4_0337_peptide_translation
   2306 H2O + 1153 ATP + 1153 GTP + 21 L-Tyrosyl-tRNA(Tyr) + 46 L-Alanyl-tRNA(Ala) + 16 L-Arginyl-tRNA(Arg) + 23 L-Asparaginyl-tRNA(Asn) + 14 L-Cysteinyl-tRNA(Cys) + 16 L-Glutaminyl-tRNA(Gln) + 58 Glycyl-tRNA(Gly) + 17 L-Histidyl-tRNA(His) + 54 L-Isoleucyl-tRNA(Ile) + 52 L-Leucyl-tRNA(Leu) + 31 L-Lysine-tRNA (Lys) + 14 L-Methionyl-tRNA (Met) + 34 L-Phenylalanyl-tRNA(Phe) + 16 L-Prolyl-tRNA(Pro) + 35 L-Seryl-tRNA(Ser) + 38 L-Threonyl-tRNA(Thr) + 10 L-Tryptophanyl-tRNA(Trp) + 30 L-Valyl-tRNA(Val) + 25 L-Aspartyl-tRNA(Asp) + 26 L-Glutamyl-tRNA(Glu) => 2306 H+ + 2306 Phosphate + 1153 ADP + 1153 GDP + 21 tRNA(Tyr) + 46 tRNA(Ala) + 16 tRNA(Arg) + 23 tRNA(Asn) + 14 tRNA(Cys) + 16 tRNA(Gln) + 58 tRNA(Gly) + 17 tRNA(His) + 54 tRNA(Ile) + 52 tRNA(Leu) + 31 tRNA(Lys) + 14 tRNA(Met) + 34 tRNA(Phe) + 16 tRNA(Pro) + 35 tRNA(Ser) + 38 tRNA(Thr) + 10 tRNA(Trp) + 30 tRNA(Val) + 25 tRNA(Asp) + 26 tRNA (Glu) + PAS_chr4_0337_peptide  (cytoplasm)

16063. r_PAS_chr4_0338_peptide_translation
   1034 H2O + 517 ATP + 517 GTP + 5 L-Tyrosyl-tRNA(Tyr) + 28 L-Alanyl-tRNA(Ala) + 6 L-Arginyl-tRNA(Arg) + 11 L-Asparaginyl-tRNA(Asn) + 2 L-Cysteinyl-tRNA(Cys) + 12 L-Glutaminyl-tRNA(Gln) + 30 Glycyl-tRNA(Gly) + 2 L-Histidyl-tRNA(His) + 14 L-Isoleucyl-tRNA(Ile) + 25 L-Leucyl-tRNA(Leu) + 16 L-Lysine-tRNA (Lys) + 8 L-Methionyl-tRNA (Met) + 11 L-Phenylalanyl-tRNA(Phe) + 10 L-Prolyl-tRNA(Pro) + 13 L-Seryl-tRNA(Ser) + 15 L-Threonyl-tRNA(Thr) + 21 L-Valyl-tRNA(Val) + 10 L-Aspartyl-tRNA(Asp) + 19 L-Glutamyl-tRNA(Glu) => 1034 H+ + 1034 Phosphate + 517 ADP + 517 GDP + 5 tRNA(Tyr) + 28 tRNA(Ala) + 6 tRNA(Arg) + 11 tRNA(Asn) + 2 tRNA(Cys) + 12 tRNA(Gln) + 30 tRNA(Gly) + 2 tRNA(His) + 14 tRNA(Ile) + 25 tRNA(Leu) + 16 tRNA(Lys) + 8 tRNA(Met) + 11 tRNA(Phe) + 10 tRNA(Pro) + 13 tRNA(Ser) + 15 tRNA(Thr) + 21 tRNA(Val) + 10 tRNA(Asp) + 19 tRNA (Glu) + PAS_chr4_0338_peptide  (cytoplasm)

16064. r_PAS_chr4_0339_peptide_translation
   1294 H2O + 647 ATP + 647 GTP + 16 L-Tyrosyl-tRNA(Tyr) + 16 L-Alanyl-tRNA(Ala) + 12 L-Arginyl-tRNA(Arg) + 12 L-Asparaginyl-tRNA(Asn) + 7 L-Cysteinyl-tRNA(Cys) + 13 L-Glutaminyl-tRNA(Gln) + 20 Glycyl-tRNA(Gly) + 7 L-Histidyl-tRNA(His) + 17 L-Isoleucyl-tRNA(Ile) + 26 L-Leucyl-tRNA(Leu) + 26 L-Lysine-tRNA (Lys) + 9 L-Methionyl-tRNA (Met) + 18 L-Phenylalanyl-tRNA(Phe) + 12 L-Prolyl-tRNA(Pro) + 21 L-Seryl-tRNA(Ser) + 9 L-Threonyl-tRNA(Thr) + 10 L-Tryptophanyl-tRNA(Trp) + 27 L-Valyl-tRNA(Val) + 21 L-Aspartyl-tRNA(Asp) + 24 L-Glutamyl-tRNA(Glu) => 1294 H+ + 1294 Phosphate + 647 ADP + 647 GDP + 16 tRNA(Tyr) + 16 tRNA(Ala) + 12 tRNA(Arg) + 12 tRNA(Asn) + 7 tRNA(Cys) + 13 tRNA(Gln) + 20 tRNA(Gly) + 7 tRNA(His) + 17 tRNA(Ile) + 26 tRNA(Leu) + 26 tRNA(Lys) + 9 tRNA(Met) + 18 tRNA(Phe) + 12 tRNA(Pro) + 21 tRNA(Ser) + 9 tRNA(Thr) + 10 tRNA(Trp) + 27 tRNA(Val) + 21 tRNA(Asp) + 24 tRNA (Glu) + PAS_chr4_0339_peptide  (cytoplasm)

16065. r_PAS_chr4_0341_peptide_translation
   1238 H2O + 619 ATP + 619 GTP + 9 L-Tyrosyl-tRNA(Tyr) + 28 L-Alanyl-tRNA(Ala) + 4 L-Arginyl-tRNA(Arg) + 17 L-Asparaginyl-tRNA(Asn) + L-Cysteinyl-tRNA(Cys) + 12 L-Glutaminyl-tRNA(Gln) + 31 Glycyl-tRNA(Gly) + 10 L-Histidyl-tRNA(His) + 29 L-Isoleucyl-tRNA(Ile) + 23 L-Leucyl-tRNA(Leu) + 20 L-Lysine-tRNA (Lys) + 3 L-Methionyl-tRNA (Met) + 13 L-Phenylalanyl-tRNA(Phe) + 16 L-Prolyl-tRNA(Pro) + 13 L-Seryl-tRNA(Ser) + 20 L-Threonyl-tRNA(Thr) + 2 L-Tryptophanyl-tRNA(Trp) + 28 L-Valyl-tRNA(Val) + 17 L-Aspartyl-tRNA(Asp) + 13 L-Glutamyl-tRNA(Glu) => 1238 H+ + 1238 Phosphate + 619 ADP + 619 GDP + 9 tRNA(Tyr) + 28 tRNA(Ala) + 4 tRNA(Arg) + 17 tRNA(Asn) + tRNA(Cys) + 12 tRNA(Gln) + 31 tRNA(Gly) + 10 tRNA(His) + 29 tRNA(Ile) + 23 tRNA(Leu) + 20 tRNA(Lys) + 3 tRNA(Met) + 13 tRNA(Phe) + 16 tRNA(Pro) + 13 tRNA(Ser) + 20 tRNA(Thr) + 2 tRNA(Trp) + 28 tRNA(Val) + 17 tRNA(Asp) + 13 tRNA (Glu) + PAS_chr4_0341_peptide  (cytoplasm)

16066. r_PAS_chr4_0342_peptide_translation
   4070 H2O + 2035 ATP + 2035 GTP + 58 L-Tyrosyl-tRNA(Tyr) + 54 L-Alanyl-tRNA(Ala) + 33 L-Arginyl-tRNA(Arg) + 66 L-Asparaginyl-tRNA(Asn) + 8 L-Cysteinyl-tRNA(Cys) + 39 L-Glutaminyl-tRNA(Gln) + 65 Glycyl-tRNA(Gly) + 20 L-Histidyl-tRNA(His) + 54 L-Isoleucyl-tRNA(Ile) + 84 L-Leucyl-tRNA(Leu) + 43 L-Lysine-tRNA (Lys) + 18 L-Methionyl-tRNA (Met) + 54 L-Phenylalanyl-tRNA(Phe) + 36 L-Prolyl-tRNA(Pro) + 100 L-Seryl-tRNA(Ser) + 78 L-Threonyl-tRNA(Thr) + 13 L-Tryptophanyl-tRNA(Trp) + 72 L-Valyl-tRNA(Val) + 71 L-Aspartyl-tRNA(Asp) + 51 L-Glutamyl-tRNA(Glu) => 4070 H+ + 4070 Phosphate + 2035 ADP + 2035 GDP + 58 tRNA(Tyr) + 54 tRNA(Ala) + 33 tRNA(Arg) + 66 tRNA(Asn) + 8 tRNA(Cys) + 39 tRNA(Gln) + 65 tRNA(Gly) + 20 tRNA(His) + 54 tRNA(Ile) + 84 tRNA(Leu) + 43 tRNA(Lys) + 18 tRNA(Met) + 54 tRNA(Phe) + 36 tRNA(Pro) + 100 tRNA(Ser) + 78 tRNA(Thr) + 13 tRNA(Trp) + 72 tRNA(Val) + 71 tRNA(Asp) + 51 tRNA (Glu) + PAS_chr4_0342_peptide  (cytoplasm)

16067. r_PAS_chr4_0343_peptide_translation
   1058 H2O + 529 ATP + 529 GTP + 5 L-Tyrosyl-tRNA(Tyr) + 14 L-Alanyl-tRNA(Ala) + 9 L-Arginyl-tRNA(Arg) + 9 L-Asparaginyl-tRNA(Asn) + 5 L-Cysteinyl-tRNA(Cys) + 19 L-Glutaminyl-tRNA(Gln) + 24 Glycyl-tRNA(Gly) + 7 L-Histidyl-tRNA(His) + 14 L-Isoleucyl-tRNA(Ile) + 26 L-Leucyl-tRNA(Leu) + 16 L-Lysine-tRNA (Lys) + 3 L-Methionyl-tRNA (Met) + 10 L-Phenylalanyl-tRNA(Phe) + 4 L-Prolyl-tRNA(Pro) + 22 L-Seryl-tRNA(Ser) + 12 L-Threonyl-tRNA(Thr) + 7 L-Tryptophanyl-tRNA(Trp) + 23 L-Valyl-tRNA(Val) + 18 L-Aspartyl-tRNA(Asp) + 17 L-Glutamyl-tRNA(Glu) => 1058 H+ + 1058 Phosphate + 529 ADP + 529 GDP + 5 tRNA(Tyr) + 14 tRNA(Ala) + 9 tRNA(Arg) + 9 tRNA(Asn) + 5 tRNA(Cys) + 19 tRNA(Gln) + 24 tRNA(Gly) + 7 tRNA(His) + 14 tRNA(Ile) + 26 tRNA(Leu) + 16 tRNA(Lys) + 3 tRNA(Met) + 10 tRNA(Phe) + 4 tRNA(Pro) + 22 tRNA(Ser) + 12 tRNA(Thr) + 7 tRNA(Trp) + 23 tRNA(Val) + 18 tRNA(Asp) + 17 tRNA (Glu) + PAS_chr4_0343_peptide  (cytoplasm)

16068. r_PAS_chr4_0344_peptide_translation
   1222 H2O + 611 ATP + 611 GTP + 15 L-Tyrosyl-tRNA(Tyr) + 21 L-Alanyl-tRNA(Ala) + 13 L-Arginyl-tRNA(Arg) + 18 L-Asparaginyl-tRNA(Asn) + 7 L-Cysteinyl-tRNA(Cys) + 6 L-Glutaminyl-tRNA(Gln) + 19 Glycyl-tRNA(Gly) + 6 L-Histidyl-tRNA(His) + 13 L-Isoleucyl-tRNA(Ile) + 26 L-Leucyl-tRNA(Leu) + 21 L-Lysine-tRNA (Lys) + 7 L-Methionyl-tRNA (Met) + 8 L-Phenylalanyl-tRNA(Phe) + 14 L-Prolyl-tRNA(Pro) + 21 L-Seryl-tRNA(Ser) + 18 L-Threonyl-tRNA(Thr) + 4 L-Tryptophanyl-tRNA(Trp) + 20 L-Valyl-tRNA(Val) + 19 L-Aspartyl-tRNA(Asp) + 29 L-Glutamyl-tRNA(Glu) => 1222 H+ + 1222 Phosphate + 611 ADP + 611 GDP + 15 tRNA(Tyr) + 21 tRNA(Ala) + 13 tRNA(Arg) + 18 tRNA(Asn) + 7 tRNA(Cys) + 6 tRNA(Gln) + 19 tRNA(Gly) + 6 tRNA(His) + 13 tRNA(Ile) + 26 tRNA(Leu) + 21 tRNA(Lys) + 7 tRNA(Met) + 8 tRNA(Phe) + 14 tRNA(Pro) + 21 tRNA(Ser) + 18 tRNA(Thr) + 4 tRNA(Trp) + 20 tRNA(Val) + 19 tRNA(Asp) + 29 tRNA (Glu) + PAS_chr4_0344_peptide  (cytoplasm)

16069. r_PAS_chr4_0347_peptide_translation
   1658 H2O + 829 ATP + 829 GTP + 18 L-Tyrosyl-tRNA(Tyr) + 25 L-Alanyl-tRNA(Ala) + 13 L-Arginyl-tRNA(Arg) + 18 L-Asparaginyl-tRNA(Asn) + L-Cysteinyl-tRNA(Cys) + 27 L-Glutaminyl-tRNA(Gln) + 23 Glycyl-tRNA(Gly) + 4 L-Histidyl-tRNA(His) + 32 L-Isoleucyl-tRNA(Ile) + 59 L-Leucyl-tRNA(Leu) + 38 L-Lysine-tRNA (Lys) + 5 L-Methionyl-tRNA (Met) + 20 L-Phenylalanyl-tRNA(Phe) + 8 L-Prolyl-tRNA(Pro) + 38 L-Seryl-tRNA(Ser) + 24 L-Threonyl-tRNA(Thr) + 4 L-Tryptophanyl-tRNA(Trp) + 19 L-Valyl-tRNA(Val) + 14 L-Aspartyl-tRNA(Asp) + 24 L-Glutamyl-tRNA(Glu) => 1658 H+ + 1658 Phosphate + 829 ADP + 829 GDP + 18 tRNA(Tyr) + 25 tRNA(Ala) + 13 tRNA(Arg) + 18 tRNA(Asn) + tRNA(Cys) + 27 tRNA(Gln) + 23 tRNA(Gly) + 4 tRNA(His) + 32 tRNA(Ile) + 59 tRNA(Leu) + 38 tRNA(Lys) + 5 tRNA(Met) + 20 tRNA(Phe) + 8 tRNA(Pro) + 38 tRNA(Ser) + 24 tRNA(Thr) + 4 tRNA(Trp) + 19 tRNA(Val) + 14 tRNA(Asp) + 24 tRNA (Glu) + PAS_chr4_0347_peptide  (cytoplasm)

16070. r_PAS_chr4_0352_peptide_translation
   2970 H2O + 1485 ATP + 1485 GTP + 29 L-Tyrosyl-tRNA(Tyr) + 42 L-Alanyl-tRNA(Ala) + 30 L-Arginyl-tRNA(Arg) + 38 L-Asparaginyl-tRNA(Asn) + 12 L-Cysteinyl-tRNA(Cys) + 20 L-Glutaminyl-tRNA(Gln) + 47 Glycyl-tRNA(Gly) + 17 L-Histidyl-tRNA(His) + 52 L-Isoleucyl-tRNA(Ile) + 85 L-Leucyl-tRNA(Leu) + 52 L-Lysine-tRNA (Lys) + 8 L-Methionyl-tRNA (Met) + 36 L-Phenylalanyl-tRNA(Phe) + 36 L-Prolyl-tRNA(Pro) + 68 L-Seryl-tRNA(Ser) + 46 L-Threonyl-tRNA(Thr) + 2 L-Tryptophanyl-tRNA(Trp) + 36 L-Valyl-tRNA(Val) + 43 L-Aspartyl-tRNA(Asp) + 43 L-Glutamyl-tRNA(Glu) => 2970 H+ + 2970 Phosphate + 1485 ADP + 1485 GDP + 29 tRNA(Tyr) + 42 tRNA(Ala) + 30 tRNA(Arg) + 38 tRNA(Asn) + 12 tRNA(Cys) + 20 tRNA(Gln) + 47 tRNA(Gly) + 17 tRNA(His) + 52 tRNA(Ile) + 85 tRNA(Leu) + 52 tRNA(Lys) + 8 tRNA(Met) + 36 tRNA(Phe) + 36 tRNA(Pro) + 68 tRNA(Ser) + 46 tRNA(Thr) + 2 tRNA(Trp) + 36 tRNA(Val) + 43 tRNA(Asp) + 43 tRNA (Glu) + PAS_chr4_0352_peptide  (cytoplasm)

16071. r_PAS_chr4_0355_peptide_translation
   742 H2O + 371 ATP + 371 GTP + 4 L-Tyrosyl-tRNA(Tyr) + 11 L-Alanyl-tRNA(Ala) + 6 L-Arginyl-tRNA(Arg) + 14 L-Asparaginyl-tRNA(Asn) + 8 L-Cysteinyl-tRNA(Cys) + 7 L-Glutaminyl-tRNA(Gln) + 7 Glycyl-tRNA(Gly) + 6 L-Histidyl-tRNA(His) + 7 L-Isoleucyl-tRNA(Ile) + 18 L-Leucyl-tRNA(Leu) + 18 L-Lysine-tRNA (Lys) + 4 L-Methionyl-tRNA (Met) + 8 L-Phenylalanyl-tRNA(Phe) + 8 L-Prolyl-tRNA(Pro) + 14 L-Seryl-tRNA(Ser) + 7 L-Threonyl-tRNA(Thr) + L-Tryptophanyl-tRNA(Trp) + 11 L-Valyl-tRNA(Val) + 13 L-Aspartyl-tRNA(Asp) + 13 L-Glutamyl-tRNA(Glu) => 742 H+ + 742 Phosphate + 371 ADP + 371 GDP + 4 tRNA(Tyr) + 11 tRNA(Ala) + 6 tRNA(Arg) + 14 tRNA(Asn) + 8 tRNA(Cys) + 7 tRNA(Gln) + 7 tRNA(Gly) + 6 tRNA(His) + 7 tRNA(Ile) + 18 tRNA(Leu) + 18 tRNA(Lys) + 4 tRNA(Met) + 8 tRNA(Phe) + 8 tRNA(Pro) + 14 tRNA(Ser) + 7 tRNA(Thr) + tRNA(Trp) + 11 tRNA(Val) + 13 tRNA(Asp) + 13 tRNA (Glu) + PAS_chr4_0355_peptide  (cytoplasm)

16072. r_PAS_chr4_0356_peptide_translation
   6570 H2O + 3285 ATP + 3285 GTP + 41 L-Tyrosyl-tRNA(Tyr) + 60 L-Alanyl-tRNA(Ala) + 81 L-Arginyl-tRNA(Arg) + 118 L-Asparaginyl-tRNA(Asn) + 20 L-Cysteinyl-tRNA(Cys) + 51 L-Glutaminyl-tRNA(Gln) + 87 Glycyl-tRNA(Gly) + 50 L-Histidyl-tRNA(His) + 110 L-Isoleucyl-tRNA(Ile) + 196 L-Leucyl-tRNA(Leu) + 103 L-Lysine-tRNA (Lys) + 28 L-Methionyl-tRNA (Met) + 55 L-Phenylalanyl-tRNA(Phe) + 67 L-Prolyl-tRNA(Pro) + 147 L-Seryl-tRNA(Ser) + 121 L-Threonyl-tRNA(Thr) + 18 L-Tryptophanyl-tRNA(Trp) + 86 L-Valyl-tRNA(Val) + 104 L-Aspartyl-tRNA(Asp) + 99 L-Glutamyl-tRNA(Glu) => 6570 H+ + 6570 Phosphate + 3285 ADP + 3285 GDP + 41 tRNA(Tyr) + 60 tRNA(Ala) + 81 tRNA(Arg) + 118 tRNA(Asn) + 20 tRNA(Cys) + 51 tRNA(Gln) + 87 tRNA(Gly) + 50 tRNA(His) + 110 tRNA(Ile) + 196 tRNA(Leu) + 103 tRNA(Lys) + 28 tRNA(Met) + 55 tRNA(Phe) + 67 tRNA(Pro) + 147 tRNA(Ser) + 121 tRNA(Thr) + 18 tRNA(Trp) + 86 tRNA(Val) + 104 tRNA(Asp) + 99 tRNA (Glu) + PAS_chr4_0356_peptide  (cytoplasm)

16073. r_PAS_chr4_0368_peptide_translation
   1350 H2O + 675 ATP + 675 GTP + 11 L-Tyrosyl-tRNA(Tyr) + 31 L-Alanyl-tRNA(Ala) + 12 L-Arginyl-tRNA(Arg) + 12 L-Asparaginyl-tRNA(Asn) + 10 L-Glutaminyl-tRNA(Gln) + 21 Glycyl-tRNA(Gly) + 5 L-Histidyl-tRNA(His) + 18 L-Isoleucyl-tRNA(Ile) + 39 L-Leucyl-tRNA(Leu) + 23 L-Lysine-tRNA (Lys) + 6 L-Methionyl-tRNA (Met) + 11 L-Phenylalanyl-tRNA(Phe) + 11 L-Prolyl-tRNA(Pro) + 35 L-Seryl-tRNA(Ser) + 28 L-Threonyl-tRNA(Thr) + 5 L-Tryptophanyl-tRNA(Trp) + 35 L-Valyl-tRNA(Val) + 8 L-Aspartyl-tRNA(Asp) + 16 L-Glutamyl-tRNA(Glu) => 1350 H+ + 1350 Phosphate + 675 ADP + 675 GDP + 11 tRNA(Tyr) + 31 tRNA(Ala) + 12 tRNA(Arg) + 12 tRNA(Asn) + 10 tRNA(Gln) + 21 tRNA(Gly) + 5 tRNA(His) + 18 tRNA(Ile) + 39 tRNA(Leu) + 23 tRNA(Lys) + 6 tRNA(Met) + 11 tRNA(Phe) + 11 tRNA(Pro) + 35 tRNA(Ser) + 28 tRNA(Thr) + 5 tRNA(Trp) + 35 tRNA(Val) + 8 tRNA(Asp) + 16 tRNA (Glu) + PAS_chr4_0368_peptide  (cytoplasm)

16074. r_PAS_chr4_0369_peptide_translation
   4246 H2O + 2123 ATP + 2123 GTP + 41 L-Tyrosyl-tRNA(Tyr) + 100 L-Alanyl-tRNA(Ala) + 49 L-Arginyl-tRNA(Arg) + 32 L-Asparaginyl-tRNA(Asn) + 4 L-Cysteinyl-tRNA(Cys) + 30 L-Glutaminyl-tRNA(Gln) + 60 Glycyl-tRNA(Gly) + 16 L-Histidyl-tRNA(His) + 63 L-Isoleucyl-tRNA(Ile) + 111 L-Leucyl-tRNA(Leu) + 54 L-Lysine-tRNA (Lys) + 9 L-Methionyl-tRNA (Met) + 45 L-Phenylalanyl-tRNA(Phe) + 63 L-Prolyl-tRNA(Pro) + 106 L-Seryl-tRNA(Ser) + 51 L-Threonyl-tRNA(Thr) + 12 L-Tryptophanyl-tRNA(Trp) + 77 L-Valyl-tRNA(Val) + 55 L-Aspartyl-tRNA(Asp) + 83 L-Glutamyl-tRNA(Glu) => 4246 H+ + 4246 Phosphate + 2123 ADP + 2123 GDP + 41 tRNA(Tyr) + 100 tRNA(Ala) + 49 tRNA(Arg) + 32 tRNA(Asn) + 4 tRNA(Cys) + 30 tRNA(Gln) + 60 tRNA(Gly) + 16 tRNA(His) + 63 tRNA(Ile) + 111 tRNA(Leu) + 54 tRNA(Lys) + 9 tRNA(Met) + 45 tRNA(Phe) + 63 tRNA(Pro) + 106 tRNA(Ser) + 51 tRNA(Thr) + 12 tRNA(Trp) + 77 tRNA(Val) + 55 tRNA(Asp) + 83 tRNA (Glu) + PAS_chr4_0369_peptide  (cytoplasm)

16075. r_PAS_chr4_0387_peptide_translation
   1670 H2O + 835 ATP + 835 GTP + 8 L-Tyrosyl-tRNA(Tyr) + 29 L-Alanyl-tRNA(Ala) + 31 L-Arginyl-tRNA(Arg) + 14 L-Asparaginyl-tRNA(Asn) + 2 L-Cysteinyl-tRNA(Cys) + 15 L-Glutaminyl-tRNA(Gln) + 32 Glycyl-tRNA(Gly) + 4 L-Histidyl-tRNA(His) + 29 L-Isoleucyl-tRNA(Ile) + 44 L-Leucyl-tRNA(Leu) + 29 L-Lysine-tRNA (Lys) + 12 L-Methionyl-tRNA (Met) + 18 L-Phenylalanyl-tRNA(Phe) + 18 L-Prolyl-tRNA(Pro) + 16 L-Seryl-tRNA(Ser) + 21 L-Threonyl-tRNA(Thr) + L-Tryptophanyl-tRNA(Trp) + 26 L-Valyl-tRNA(Val) + 25 L-Aspartyl-tRNA(Asp) + 43 L-Glutamyl-tRNA(Glu) => 1670 H+ + 1670 Phosphate + 835 ADP + 835 GDP + 8 tRNA(Tyr) + 29 tRNA(Ala) + 31 tRNA(Arg) + 14 tRNA(Asn) + 2 tRNA(Cys) + 15 tRNA(Gln) + 32 tRNA(Gly) + 4 tRNA(His) + 29 tRNA(Ile) + 44 tRNA(Leu) + 29 tRNA(Lys) + 12 tRNA(Met) + 18 tRNA(Phe) + 18 tRNA(Pro) + 16 tRNA(Ser) + 21 tRNA(Thr) + tRNA(Trp) + 26 tRNA(Val) + 25 tRNA(Asp) + 43 tRNA (Glu) + PAS_chr4_0387_peptide  (cytoplasm)